Purine metabolism in an organism or community that the file does not name
Subsystem of allOutput (diCenzo-GC/S_meliloti_pSymA_swapping), a genome-scale metabolic model of an organism or community that the file does not name. It holds 72 reactions and 114 genes.
The model file names no subsystems; reactions are grouped by the subsystem or pathway that their identifiers have in BiGG, VMH, KEGG or MetaCyc, so a group may be only a fragment of its pathway.

reaction | equation | compartment | EC | gene rule | PMID
rxn03842: Ureidoglycine aminohydrolase | H2O + Ureidoglycine ⇌ NH3 + Ureidoglycolate | cytosol | 3.5.3.-, 3.5.3.26 | Annotated_BL225C.CDS.12246 | -
rxn00562: (-)-Ureidoglycolate urea-lyase | Ureidoglycolate ⇌ Glyoxalate + Urea | cytosol | 4.3.2.3 | Annotated_BL225C.CDS.12234 | -
rxn00101_c0: Urea amidohydrolase | H2O + 2 H+ + Urea → CO2 + 2 NH3 | cytosol | 3.5.1.5 | (Annotated_BL225C.CDS.9433 and Annotated_BL225C.CDS.9421 and Annotated_BL225C.CDS.9420 and Annotated_BL225C.CDS.9422) or (Annotated_BL225C.CDS.9430 and Annotated_BL225C.CDS.9432 and Annotated_BL225C.CDS.9427) | -
rxn01746_c0: Allantoate amidinohydrolase | H2O + Allantoate ⇌ Ureidoglycolate + Urea | cytosol | 3.5.3.4 | Annotated_BL225C.CDS.12605 | -
rxn00327_c0: Ureidoglycolate amidohydrolase (decarboxylating) | H2O + 2 H+ + Ureidoglycolate → CO2 + 2 NH3 + Glyoxalate | cytosol | 3.5.1.116, 3.5.3.19 | Annotated_BL225C.CDS.12234 or Annotated_BL225C.CDS.13550 | -
rxn02102_c0: (S)-Ureidoglycolate:NAD+ oxidoreductase | NAD + Ureidoglycolate ⇌ NADH + H+ + Oxalurate | cytosol | 1.1.1.154, 1.1.1.350 | Annotated_BL225C.CDS.11814 | -
rxn02103_c0: (S)-Ureidoglycolate:NADP+ oxidoreductase | NADP + Ureidoglycolate ⇌ NADPH + H+ + Oxalurate | cytosol | 1.1.1.154 | Annotated_BL225C.CDS.11814 | -
rxn05231: Ribonucleotide reductase: ADP | ADP + trdrd → H2O + trdox + dADP | cytosol | 1.17.4.1 | Annotated_BL225C.CDS.8363 | -
rxn00839_c0: ATP:nucleoside-diphosphate phosphatransferase | ATP + dADP ⇌ ADP + dATP | cytosol | 2.7.4.6 | Annotated_BL225C.CDS.7930 | -
rxn01127_c0: ATP:AMP phosphotransferase | ATP + dAMP ⇌ ADP + dADP | cytosol | 2.7.4.11, 2.7.4.3 | Annotated_BL225C.CDS.8143 | -
rxn05233: Ribonucleotide reductase: GDP | GDP + trdrd → H2O + trdox + dGDP | cytosol | 1.17.4.1 | Annotated_BL225C.CDS.8363 | -
rxn01353_c0: ATP:nucleoside-diphosphate phosphatransferase | ATP + dGDP ⇌ ADP + dGTP | cytosol | 2.7.4.6 | Annotated_BL225C.CDS.7930 | -
rxn01352_c0: dGTP triphosphohydrolase | H2O + dGTP ⇌ H+ + Deoxyguanosine + Triphosphate | cytosol | 3.1.5.1 | Annotated_BL225C.CDS.8294 | -
rxn01446_c0: Deoxyguanosine:orthophosphate ribosyltransferase | H+ + Phosphate + Deoxyguanosine ⇌ Guanine + deoxyribose-1-phosphate | cytosol | 2.4.2.1, 2.4.2.4 | Annotated_BL225C.CDS.7613 or Annotated_BL225C.CDS.10374 | -
rxn00915_c0: GMP:pyrophosphate phosphoribosyltransferase | Guanine + PRPP → PPi + GMP | cytosol | 2.4.2.22, 2.4.2.7, 2.4.2.8 | Annotated_BL225C.CDS.9616 or Annotated_BL225C.CDS.8521 | -
rxn00239_c0: ATP:(d)GMP phosphotransferase | ATP + GMP ⇌ ADP + GDP | cytosol | 2.7.4.8 | Annotated_BL225C.CDS.7913 or Annotated_BL225C.CDS.12553 | -
rxn00913_c0: Guanosine 5'-monophosphate phosphohydrolase | H2O + GMP → H+ + Phosphate + Guanosine | cytosol | 3.1.3.5 | Annotated_BL225C.CDS.9766 | -
rxn01226_c0: Guanosine ribohydrolase | H2O + Guanosine ⇌ Guanine + D-Ribose | cytosol | 3.2.2.1, 3.2.2.8 | (Annotated_BL225C.CDS.9868 or Annotated_BL225C.CDS.7196 or Annotated_BL225C.CDS.12611) or (Annotated_BL225C.CDS.11971) | -
rxn00927_c0: Adenosine ribohydrolase | H2O + Adenosine ⇌ Adenine + D-Ribose | cytosol | 3.2.2.1, 3.2.2.7, 3.2.2.8 | (Annotated_BL225C.CDS.9868 or Annotated_BL225C.CDS.7196 or Annotated_BL225C.CDS.12611) or (Annotated_BL225C.CDS.11971) | -
rxn01299_c0: Inosine ribohydrolase | H2O + Inosine ⇌ D-Ribose + HYXN | cytosol | 3.2.2.1, 3.2.2.2, 3.2.2.8 | (Annotated_BL225C.CDS.9868 or Annotated_BL225C.CDS.7196 or Annotated_BL225C.CDS.12611) or (Annotated_BL225C.CDS.11971) | -
rxn01545_c0: Xanthosine ribohydrolase | H2O + Xanthosine ⇌ D-Ribose + XAN | cytosol | 3.2.2.1, 3.2.2.8 | (Annotated_BL225C.CDS.9868 or Annotated_BL225C.CDS.7196 or Annotated_BL225C.CDS.12611) or (Annotated_BL225C.CDS.11971) | -
rxn01297_c0: Xanthine:NAD+ oxidoreductase | NAD + H2O + HYXN ⇌ NADH + H+ + XAN | cytosol | 1.17.1.4 | (Annotated_BL225C.CDS.12266 or Annotated_BL225C.CDS.12602) or (Annotated_BL225C.CDS.12264 or Annotated_BL225C.CDS.12601) or (Annotated_BL225C.CDS.12402 or Annotated_BL225C.CDS.12480 or Annotated_BL225C.CDS.12989 or Annotated_BL225C.CDS.10897) | -
rxn01522_c0: xanthine:NAD+ oxidoreductase | NAD + H2O + XAN → NADH + H+ + Urate | cytosol | 1.1.1.204, 1.17.1.4 | (Annotated_BL225C.CDS.12266 or Annotated_BL225C.CDS.12602) or (Annotated_BL225C.CDS.12402 or Annotated_BL225C.CDS.12480 or Annotated_BL225C.CDS.12989 or Annotated_BL225C.CDS.10897) | -
rxn01544_c0: XMP:pyrophosphate phosphoribosyltransferase | PRPP + XAN → PPi + XMP | cytosol | 2.4.2.22, 2.4.2.8 | Annotated_BL225C.CDS.9616 or Annotated_BL225C.CDS.8521 | -
rxn00917_c0: Xanthosine-5'-phosphate:L-glutamine amido-ligase (AMP-forming) | H2O + ATP + L-Glutamine + XMP → PPi + H+ + L-Glutamate + AMP + GMP | cytosol | 6.3.5.2 | Annotated_BL225C.CDS.10555 | -
rxn00834_c0: IMP:NAD+ oxidoreductase | NAD + H2O + IMP ⇌ NADH + H+ + XMP | cytosol | 1.1.1.205 | Annotated_BL225C.CDS.7518 or (Annotated_BL225C.CDS.11278) | -
rxn01961_c0: Xanthosine 5'-phosphate phosphohydrolase | H2O + XMP → H+ + Phosphate + Xanthosine | cytosol | 3.1.3.5 | Annotated_BL225C.CDS.9766 | -
rxn01649_c0: Xanthosine:orthophosphate ribosyltransferase | H+ + Phosphate + Xanthosine ⇌ Ribose 1-phosphate + XAN | cytosol | 2.4.2.-, 2.4.2.1 | Annotated_BL225C.CDS.7613 or Annotated_BL225C.CDS.10374 | -
rxn01138_c0: Adenosine:orthophosphate ribosyltransferase | H+ + Phosphate + Adenosine ⇌ Adenine + Ribose 1-phosphate | cytosol | 2.4.2.1 | Annotated_BL225C.CDS.7613 or Annotated_BL225C.CDS.10374 | -
rxn00131_c0: AMP phosphoribohydrolase | H2O + AMP ⇌ Adenine + ribose-5-phosphate | cytosol | 3.2.2.4 | Annotated_BL225C.CDS.7806 | -
rxn00139_c0: AMP:pyrophosphate phosphoribosyltransferase | Adenine + PRPP → PPi + AMP | cytosol | 2.4.2.7, 2.4.2.8 | Annotated_BL225C.CDS.9320 | -
rxn00926_c0: Adenine aminohydrolase | H2O + H+ + Adenine → NH3 + HYXN | cytosol | 3.5.4.2 | Annotated_BL225C.CDS.12138 or Annotated_BL225C.CDS.9363 or Annotated_BL225C.CDS.12610 or Annotated_BL225C.CDS.12136 | -
rxn00836_c0: IMP:pyrophosphate phosphoribosyltransferase | PRPP + HYXN → PPi + IMP | cytosol | 2.4.2.8 | Annotated_BL225C.CDS.9616 | -
rxn00831_c0: Inosine 5'-monophosphate phosphohydrolase | H2O + IMP → H+ + Phosphate + Inosine | cytosol | 3.1.3.5, 3.1.3.99 | Annotated_BL225C.CDS.9766 | -
rxn01358_c0: inosine:orthophosphate ribosyltransferase | H+ + Phosphate + Inosine ⇌ Ribose 1-phosphate + HYXN | cytosol | 2.4.2.1, 2.4.2.15 | Annotated_BL225C.CDS.7613 or Annotated_BL225C.CDS.10374 | -
rxn01985_c0: Deoxyinosine:orthophosphate ribosyltransferase | H+ + Phosphate + Deoxyinosine ⇌ HYXN + deoxyribose-1-phosphate | cytosol | 2.4.2.1, 2.4.2.4 | Annotated_BL225C.CDS.7613 or Annotated_BL225C.CDS.10374 | -
rxn01859_c0: Deoxyadenosine:orthophosphate ribosyltransferase | H+ + Phosphate + Deoxyadenosine ⇌ Adenine + deoxyribose-1-phosphate | cytosol | 2.4.2.1 | Annotated_BL225C.CDS.7613 or Annotated_BL225C.CDS.10374 | -
rxn01548_c0: guanosine:orthophosphate ribosyltransferase | H+ + Phosphate + Guanosine ⇌ Guanine + Ribose 1-phosphate | cytosol | 2.4.2.1, 2.4.2.15 | Annotated_BL225C.CDS.7613 or Annotated_BL225C.CDS.10374 | -
rxn01225_c0: Guanine aminohydrolase | H2O + H+ + Guanine → NH3 + XAN | cytosol | 3.5.4.3 | Annotated_BL225C.CDS.12260 or Annotated_BL225C.CDS.12595 | -
rxn00832_c0: IMP 1,2-hydrolase (decyclizing) | H2O + IMP ⇌ FAICAR | cytosol | 2.1.2.3, 3.5.4.10 | Annotated_BL225C.CDS.10223 and Annotated_BL225C.CDS.10223 | -
rxn03137_c0: 10-Formyltetrahydrofolate:5'-phosphoribosyl-5-amino-4- | 10-Formyltetrahydrofolate + AICAR ⇌ Tetrahydrofolate + FAICAR | cytosol | 2.1.2.3 | Annotated_BL225C.CDS.10223 and Annotated_BL225C.CDS.10223 | -
rxn03004_c0: 10-Formyltetrahydrofolate:5'-phosphoribosylglycinamide | 10-Formyltetrahydrofolate + GAR ⇌ Tetrahydrofolate + H+ + N-Formyl-GAR | cytosol | 2.1.2.2 | Annotated_BL225C.CDS.7948 | -
rxn03084_c0: 5'-Phosphoribosylformylglycinamide:L-glutamine amido-ligase | H2O + ATP + L-Glutamine + N-Formyl-GAR → H+ + Phosphate + ADP + L-Glutamate + 5'-Phosphoribosylformylglycinamidine | cytosol | 6.3.5.3 | Annotated_BL225C.CDS.8659 and Annotated_BL225C.CDS.8664 and Annotated_BL225C.CDS.8660 | -
rxn02937_c0: 2-(Formamido)-N1-(5-phosphoribosyl)acetamidine cyclo-ligase | ATP + 5'-Phosphoribosylformylglycinamidine ⇌ H+ + Phosphate + ADP + AIR | cytosol | 6.3.3.1 | Annotated_BL225C.CDS.7949 | -
rxn00838_c0: IMP:L-aspartate ligase (GDP-forming) | L-Aspartate + GTP + IMP → 2 H+ + Phosphate + GDP + Adenylosuccinate | cytosol | 6.3.4.4 | Annotated_BL225C.CDS.9692 or (Annotated_BL225C.CDS.10831) | -
rxn00800_c0: N6-(1,2-Dicarboxyethyl)AMP AMP-lyase | Adenylosuccinate ⇌ AMP + Fumarate | cytosol | 4.3.2.2 | Annotated_BL225C.CDS.8645 | -
rxn03136_c0: 1-(5'-Phosphoribosyl)-5-amino-4-(N-succinocarboxamide)-imidazole | SAICAR ⇌ Fumarate + AICAR | cytosol | 4.3.2.2 | Annotated_BL225C.CDS.8645 | -
rxn01509_c0: ATP:(d)GMP phosphotransferase | ATP + dGMP ⇌ ADP + dGDP | cytosol | 2.7.4.12, 2.7.4.8 | Annotated_BL225C.CDS.7913 or Annotated_BL225C.CDS.12553 | -
rxn00062_c0: ATP phosphohydrolase (protein-secreting) | H2O + ATP → H+ + Phosphate + ADP | cytosol | 3.6.1.15, 3.6.1.3, 3.6.1.5 | unknown genes | -
rxn00065_c0: ATP pyrophosphate-lyase (cyclizing) | ATP → PPi + cAMP | cytosol | 4.6.1.1 | (Annotated_BL225C.CDS.10902 or Annotated_BL225C.CDS.13080 or Annotated_BL225C.CDS.8907 or Annotated_BL225C.CDS.10703 or Annotated_BL225C.CDS.11885 or Annotated_BL225C.CDS.9047 or Annotated_BL225C.CDS.7356 or Annotated_BL225C.CDS.12629 or Annotated_BL225C.CDS.9733 or Annotated_BL225C.CDS.9821 or Annotated_BL225C.CDS.13521 or Annotated_BL225C.CDS.9408 or Annotated_BL225C.CDS.12183 or Annotated_BL225C.CDS.8999 or Annotated_BL225C.CDS.9017 or Annotated_BL225C.CDS.11252 or Annotated_BL225C.CDS.11879 or Annotated_BL225C.CDS.12859 or Annotated_BL225C.CDS.8949 or Annotated_BL225C.CDS.9956 or Annotated_BL225C.CDS.13027 or Annotated_BL225C.CDS.11331 or Annotated_BL225C.CDS.13124 or Annotated_BL225C.CDS.7955 or Annotated_BL225C.CDS.7254 or Annotated_BL225C.CDS.6898 or Annotated_BL225C.CDS.8408 or Annotated_BL225C.CDS.3645 or Annotated_BL225C.CDS.13467) or (Annotated_BL225C.CDS.11315 or Annotated_BL225C.CDS.11224 or Annotated_BL225C.CDS.4448 or Annotated_BL225C.CDS.11293 or Annotated_BL225C.CDS.11031 or Annotated_BL225C.CDS.3903 or Annotated_BL225C.CDS.8849 or Annotated_BL225C.CDS.4433 or Annotated_BL225C.CDS.11236 or Annotated_BL225C.CDS.11247 or Annotated_BL225C.CDS.13421 or Annotated_BL225C.CDS.11313 or Annotated_BL225C.CDS.11234) | -
rxn00097_c0: ATP:AMP phosphotransferase | ATP + AMP ⇌ 2 ADP | cytosol | 2.7.4.3 | Annotated_BL225C.CDS.8143 | -
rxn00114: ATP:carbamate phosphotransferase | ATP + CO2 + NH3 ⇌ H+ + ADP + Carbamoylphosphate | cytosol | 2.7.2.2 | Annotated_BL225C.CDS.11350 | -
rxn00132_c0: Adenosine 5'-monophosphate phosphohydrolase | H2O + AMP → H+ + Phosphate + Adenosine | cytosol | 3.1.3.5 | Annotated_BL225C.CDS.9766 | -
rxn01137_c0: Adenosine aminohydrolase | H2O + H+ + Adenosine → NH3 + Inosine | cytosol | 3.5.4.4 | Annotated_BL225C.CDS.10377 | -
rxn00237_c0: ATP:nucleoside-diphosphate phosphatransferase | ATP + GDP ⇌ ADP + GTP | cytosol | 2.7.4.6 | Annotated_BL225C.CDS.7930 | -
rxn00242_c0: Guanosine-3',5'-bis(diphosphate) 3'-pyrophosphohydrolase | H2O + Guanosine 3',5'-bis(diphosphate) → PPi + GDP | cytosol | 3.1.7.2 | Annotated_BL225C.CDS.7830 | -
rxn00303_c0: ATP:GTP 3'-pyrophosphotransferase | ATP + GTP ⇌ AMP + Guanosine 5'-triphosphate,3'-diphosphate | cytosol | 2.7.6.5 | Annotated_BL225C.CDS.7830 | -
rxn00379_c0: ATP:sulfate adenylyltransferase | H+ + ATP + Sulfate ⇌ PPi + APS | cytosol | 2.7.7.4 | ((Annotated_BL225C.CDS.7700 or Annotated_BL225C.CDS.12661) or (Annotated_BL225C.CDS.12660 or Annotated_BL225C.CDS.7699)) or ((Annotated_BL225C.CDS.11562) or (Annotated_BL225C.CDS.11563)) | -
rxn00361_c0: ATP:adenylylsulfate 3'-phosphotransferase | ATP + APS ⇌ ADP + 3-phosphoadenylylsulfate | cytosol | 2.7.1.25 | (Annotated_BL225C.CDS.12660) or (Annotated_BL225C.CDS.11563) | -
rxn00515_c0: ATP:nucleoside-diphosphate phosphatransferase | ATP + IDP ⇌ ADP + ITP | cytosol | 2.7.4.6 | Annotated_BL225C.CDS.7930 | -
rxn00790_c0: 5-Phosphoribosylamine:pyrophosphate phosphoribosyltransferase | H2O + L-Glutamine + PRPP → PPi + L-Glutamate + 5-Phosphoribosylamine | cytosol | 2.4.2.14 | Annotated_BL225C.CDS.7890 | -
rxn02895_c0: 5-Phospho-D-ribosylamine:glycine ligase (ADP-forming) | ATP + Glycine + 5-Phosphoribosylamine → H+ + Phosphate + ADP + GAR | cytosol | 6.3.4.13 | Annotated_BL225C.CDS.7615 | -
rxn01445_c0: 2'-Deoxyguanosine 5'-monophosphate phosphohydrolase | H2O + dGMP → H+ + Phosphate + Deoxyguanosine | cytosol | 3.1.3.5 | Annotated_BL225C.CDS.9766 | -
rxn01507_c0: 2'-Deoxyadenosine 5'-monophosphate phosphohydrolase | H2O + dAMP ⇌ H+ + Phosphate + Deoxyadenosine | cytosol | 3.1.3.5 | Annotated_BL225C.CDS.9766 | -
rxn01858_c0: Deoxyadenosine aminohydrolase | H2O + H+ + Deoxyadenosine → NH3 + Deoxyinosine | cytosol | 3.5.4.4 | Annotated_BL225C.CDS.10377 | -
rxn02521_c0: 2',3'-Cyclic AMP 3'-nucleotidohydrolase | H2O + 2',3'-Cyclic AMP → 3'-AMP | cytosol | 3.1.4.16 | Annotated_BL225C.CDS.8509 | -
rxn02938_c0: 1-(5-Phospho-D-ribosyl)-5-amino-4-imidazolecarboxylate carboxy-lyase | H+ + 5'-Phosphoribosyl-4-carboxy-5-aminoimidazole → CO2 + AIR | cytosol | 4.1.1.21 | Annotated_BL225C.CDS.9750 or Annotated_BL225C.CDS.2819 | -
rxn03147_c0: 1-(5-Phosphoribosyl)-5-amino-4-carboxyimidazole:L-aspartate ligase | ATP + L-Aspartate + 5'-Phosphoribosyl-4-carboxy-5-aminoimidazole → 2 H+ + Phosphate + ADP + SAICAR | cytosol | 6.3.2.6 | Annotated_BL225C.CDS.8658 | -
rxn03483_c0: 2',3'-Cyclic GMP 3'-nucleotidohydrolase | H2O + 2',3'-Cyclic GMP → Gp | cytosol | 3.1.4.16 | Annotated_BL225C.CDS.8509 | -
rxn04456_c0: rxn04456 | H+ + 5-Hydroxy-2-oxo-4-ureido-2,5-dihydro-1H-imidazole-5-carboxylate → CO2 + Allantoin | cytosol | 4.1.1.- | unknown genes | -
rxn02761_c0: (S)(+)-Allantoin racemase | Allantoin ⇌ (R)-Allantoin | cytosol | 5.1.99.3 | Annotated_BL225C.CDS.9562 or Annotated_BL225C.CDS.11912 | -
rxn04457_c0: rxn04457 | H+ + 5-Hydroxy-2-oxo-4-ureido-2,5-dihydro-1H-imidazole-5-carboxylate → CO2 + (R)-Allantoin | cytosol | - | unknown genes | -